One subsystem of M1_S149.asm1 (Gibbons-Lab/2023_cdiff_venturelli), a genome-scale metabolic model of an organism or community that the file does not name: 3 reactions and 6 genes.
The model file names no subsystems; reactions are grouped by the subsystem or pathway that their identifiers have in BiGG, VMH, KEGG or MetaCyc, so a group may be only a fragment of its pathway.

1. PHHL2
   Phosphonoacetaldehyde + H2O + H+ + Nicotinamide adenine dinucleotide => Nicotinamide adenine dinucleotide - reduced + Phosphonoacetate  (cytosol)
   Genes: M1_S149_k141_175_335

2. PHHL
   H2O + Phosphonoacetate <=> Acetate + 3 H+ + Phosphate  (cytosol)
   Genes: M1_S149_k141_59_33

3. PHNO
   H2O + Nicotinamide adenine dinucleotide + Phosphonate <=> 3 H+ + Nicotinamide adenine dinucleotide - reduced + Phosphate  (cytosol)
   Genes: M1_S149_k141_81_121 or M1_S149_k141_81_122 or M1_S149_k141_81_123 or M1_S149_k141_81_124

Subsystem: Phosphonate and phosphate metabolism